AGORA2 Acinetobacter baumannii OIFC065: Tyrosine metabolism
Organism: Acinetobacter baumannii OIFC065
9 reactions and 15 genes.

- 5-Carboxymethyl-2-hydroxymuconate <=> 5-Carboxy-2-oxohept-3-enedioate in the cytosol. 5 carboxymethyl 2 hydroxymuconate delta isomerase (EC 5.3.3.10), encoded by ACIN5065_RS17085. MetaNetX MNXR81415.
- L-Arogenate + NAD+ <=> CO2 + NADH + L-tyrosine in the cytosol. Arogenate dehydrogenase (NAD+) (EC 1.3.1.43), encoded by 903932.3.1717_23.peg. MetaNetX MNXR7251.
- 2-Oxoglutarate + L-tyrosine <=> 3-(4-hydroxyphenyl)pyruvate + L-glutamate in the cytosol. Tyrosine Transaminase (EC 2.6.1.1, 2.6.1.5, 2.6.1.57, 2.6.1.9), encoded by 903932.3.1556_21.peg or 903932.3.1572_21.peg or 903932.3.1737_21.peg or 903932.3.2267_20.peg or 903932.3.2589_21.peg or 903932.3.360_21.peg or 903932.3.576_21.peg or 903932.3.642_21.peg or 903932.3.70_16.peg or 903932.3.708_21.peg. KEGG R00734; MetaNetX MNXR105000.
- 3-(4-hydroxyphenyl)pyruvate + O2 => CO2 + homogentisate in the cytosol. 4-Hydroxyphenylpyruvate:Oxygen Oxidoreductase (EC 1.13.11.27), encoded by ACIN5065_RS08020. Rhea 16192; KEGG R02521; MetaNetX MNXR94843.
- 3-(4-hydroxyphenyl)pyruvate + CoA + Oxidized ferredoxin + H+ <=> CO2 + Reduced ferredoxin + 4-Hydroxyphenylacetyl-CoA in the cytosol. indolepyruvate ferredoxin oxidoreductase (hydroxyphenylpyvurate) (EC 1.2.7.8), no gene assigned.
- 4-hydroxyphenylacetate + ATP + CoA <=> AMP + 4-Hydroxyphenylacetyl-CoA + Diphosphate in the cytosol. phenylacetate-CoA ligase (hydroxyphenylacetate) (EC 6.2.1.-), no gene assigned.
- NAD+ + Prephenate => 3-(4-hydroxyphenyl)pyruvate + CO2 + NADH in the cytosol. prephenate dehydrogenase (EC 1.3.1.12), encoded by 903932.3.1717_23.peg. MetaNetX MNXR4402.
- NADP+ + Prephenate => 3-(4-hydroxyphenyl)pyruvate + CO2 + NADPH in the cytosol. PrephenateNADP+ oxidoreductase(decarboxylating) (EC 1.3.1.13), encoded by ACIN5065_RS13240. MetaNetX MNXR4403.
- H2O + O2 + Tyramine => (4-hydroxyphenyl)acetaldehyde + Hydrogen peroxide + Ammonium in the cytosol. Tyramine:Oxygen Oxidoreductase (Deaminating) (Flavin-Containing) (Cytosol) (EC 1.4.3.21, 1.4.3.4, 1.4.9.2, 1.4.99.4), encoded by ACIN5065_RS20305. KEGG R02382; MetaNetX MNXR104996.